2015_09_22_model (marichards/methanococcus): Archaeal Lipids
Organism: an organism or community that the file does not name
9 reactions and 6 genes.

1. Dimethylallyl-diphosphate:isopentenyl-diphosphate (rxn01213[c0]), EC 2.5.1.1, 2.5.1.10, 2.5.1.29
   Isopentenyldiphosphate + DMAPP <-> PPi + Geranyldiphosphate  (cytosol)
   Genes: mmp0045

2. Geranyl-diphosphate:isopentenyl-diphosphate geranyltrans-transferase (rxn01466[c0]), EC 2.5.1.1, 2.5.1.10, 2.5.1.29
   Isopentenyldiphosphate + Geranyldiphosphate <-> PPi + Farnesyldiphosphate  (cytosol)
   Genes: mmp0045

3. trans,trans-Farnesyl-diphosphate:isopentenyl-diphosphate (rxn01486[c0]), EC 2.5.1.29
   Isopentenyldiphosphate + Farnesyldiphosphate -> PPi + Geranylgeranyl diphosphate  (cytosol)
   Genes: mmp0045

4. Geranylgeranylglyceryl phosphate synthase (rxn11998[c0]), EC 2.5.1.41
   Geranylgeranyl diphosphate + Glycerol-3-phosphate <-> PPi + sn-3-O-(Geranylgeranyl)glycerol 1-phosphate  (cytosol)
   Genes: mmp0007

5. Geranylgeranyl diphosphate:sn-3-O-(geranylgeranyl)glycerol (rxn03114[c0]), EC 2.5.1.42
   Geranylgeranyl diphosphate + sn-3-O-(Geranylgeranyl)glycerol 1-phosphate <-> PPi + 2,3-Bis-O-(geranylgeranyl)glycerol 1-phosphate  (cytosol)
   Genes: mmp1677

6. CTP:2,3-bis-O-(geranylgeranyl)-sn-glycerol-1-phosphatecytidylyltransferase (rxn14345[c0]), EC 2.7.7.67
   CTP + 2,3-Bis-O-(geranylgeranyl)glycerol 1-phosphate <-> PPi + CDP-2,3-bis-O-(geranylgeranyl)-sn-glycerol  (cytosol)
   Genes: mmp1698

7. Archaetidylserine synthase (ARCSs)
   L-Serine + CDP-2,3-bis-O-(geranylgeranyl)-sn-glycerol <-> CMP + Archaetidylserine[c0]  (cytosol)
   Genes: mmp1171

8. Archaetidylserine Digeranylgeranylglycerophospholipid reductase (ASDGGR)
   8 H2 + Archaetidylserine[c0] <-> Saturated_Archaetidylserine[c0]  (cytosol)
   Genes: mmp0388

9. CDP-Archaeol Digeranylgeranylglycerophospholipid reductase (CDPDGGR)
   8 H2 + CDP-2,3-bis-O-(geranylgeranyl)-sn-glycerol <-> Saturated_CDP-archaeol[c0]  (cytosol)
   Genes: mmp0388

Genes: mmp0045, mmp0007, mmp1677, mmp1698, mmp1171, mmp0388